One subsystem of Lreu_MM4_1A (Lactobacillus_reuteri_MM41A_GEM), a genome-scale metabolic model of Limosilactobacillus reuteri: 15 reactions and 25 genes.
The model file names no subsystems; reactions are grouped by the subsystem or pathway that their identifiers have in BiGG, VMH, KEGG or MetaCyc, so a group may be only a fragment of its pathway.

1. Aminopropanol dehydrogenase reversible, EC 1.1.1.75, 2.3.1.37
   Aminoacetone + H+ + NADH <=> 1-Aminopropan-2-ol + NAD+  (cytosol)
   Genes: HMPREF0536_RS09395

2. Aspartate kinase, EC 2.7.2.4
   L-Aspartate + ATP <=> 4-Phospho-L-aspartate + ADP  (cytosol)
   Genes: lp_0979_missing or HMPREF0536_RS05505

3. Aspartate-semialdehyde dehydrogenase, EC 1.2.1.11
   L-Aspartate 4-semialdehyde + NADP+ + Phosphate <=> 4-Phospho-L-aspartate + H+ + NADPH  (cytosol)
   Genes: HMPREF0536_RS05470 or lp_1346_missing

4. L-allo-threonine dehydrogenase, EC 1.1.1.381
   L-Allo-threonine + NADP+ <=> L-2-Amino-3-oxobutanoate + H+ + NADPH  (cytosol)
   Genes: HMPREF0536_RS05265

5. Homoserine dehydrogenase (NADPH), EC 1.1.1.3
   L-Homoserine + NADP+ <=> L-Aspartate 4-semialdehyde + H+ + NADPH  (cytosol)
   Genes: LLMG_RS06750_missing

6. Dihydrodipicolinate synthase
   L-Aspartate 4-semialdehyde + Pyruvate => 2,3-Dihydrodipicolinate + 2 H2O + H+  (cytosol)
   Genes: HMPREF0536_RS05485 or lp_2685_missing

7. Dihydrodipicolinate reductase (NADPH), EC 1.3.1.26
   2,3-Dihydrodipicolinate + H+ + NADPH => NADP+ + 2,3,4,5-Tetrahydrodipicolinate  (cytosol)
   Genes: HMPREF0536_RS05480

8. tetrahydropicolinate succinylase, EC 2.3.1.117
   H2O + Succinyl-CoA + 2,3,4,5-Tetrahydrodipicolinate => CoA + N-Succinyl-2-L-amino-6-oxoheptanedioate  (cytosol)
   Genes: HMPREF0536_RS05495

9. Succinyldiaminopimelate transaminase, EC 2.6.1.17
   2-Oxoglutarate + N-Succinyl-LL-2,6-diaminoheptanedioate <=> L-Glutamate + N-Succinyl-2-L-amino-6-oxoheptanedioate  (cytosol)
   Genes: (b2662_missing or HMPREF0536_RS01165 or b3359_missing or b1748_missing or b0907_missing) or HMPREF0536_RS02005

10. succinyl diaminopimelate desuccinylase, EC 3.5.1.18
   H2O + N-Succinyl-LL-2,6-diaminoheptanedioate => LL-2,6-Diaminoheptanedioate + Succinate  (cytosol)
   Genes: (HMPREF0536_RS02155 or lp_1923_missing) or (HMPREF0536_RS01120 or HMPREF0536_RS02155)

11. diaminopimelate epimerase, EC 5.1.1.7
   LL-2,6-Diaminoheptanedioate <=> Meso-2,6-Diaminoheptanedioate  (cytosol)
   Genes: HMPREF0536_RS05510

12. Diaminopimelate decarboxylase, EC 4.1.1.20
   Meso-2,6-Diaminoheptanedioate + H+ => CO2 + L-Lysine  (cytosol)
   Genes: HMPREF0536_RS05500

13. lysine decarboxylase, EC 4.1.1.18
   H+ + L-Lysine => 1,5-Diaminopentane + CO2  (cytosol)
   Genes: HMPREF0536_RS07150

14. Threonine aldolase, EC 4.1.2.48, 4.1.2.5
   L-Threonine <=> Acetaldehyde + Glycine  (cytosol)
   Genes: HMPREF0536_RS02610 or b0870_missing

15. L-allo-Threonine Aldolase
   L-Allo-threonine => Acetaldehyde + Glycine  (cytosol)
   Genes: HMPREF0536_RS02610 or b0870_missing

Genes: HMPREF0536_RS09395, HMPREF0536_RS05470, lp_1346_missing, lp_0979_missing, HMPREF0536_RS05505, HMPREF0536_RS05265, HMPREF0536_RS05500, HMPREF0536_RS05510, HMPREF0536_RS05480, HMPREF0536_RS05485, lp_2685_missing, LLMG_RS06750_missing, HMPREF0536_RS07150, HMPREF0536_RS02155, lp_1923_missing, HMPREF0536_RS01120, b2662_missing, HMPREF0536_RS01165, b3359_missing, b1748_missing, b0907_missing, HMPREF0536_RS02005, HMPREF0536_RS05495, HMPREF0536_RS02610, b0870_missing

Subsystem: Threonine and Lysine Metabolism